ME_matrix_GlcAer_WT (opencobra/cobratoolbox): Reactions with no subsystem (part 435 of 494)
Organism: an organism or community that the file does not name
61636 reactions.

- 2 GTP C10H12N5O14P3 + 4 H2O + tl_term_b2185_2_rib_cplx2 -> 2 EF-G.GDP + 2 EF-Tu.GDP + 2 RF2_mono_inact + 2 RF3_mono.GDP_inact + 2 Rrf_mono_inact + 2 ala1_tRNA + 2 b2185 [aa] + b2185_mRNA_2 + 2 GDP C10H12N5O11P2 + 6 H+ + 6 Phosphate + 2 rib_70. tl_term_b2185_2_rib_RF2_2, no gene assigned.
- 5 RF1_mono + 5 RF3_mono.GDP + 5 Rrf_mono + rib_70_elo2_b2185_5_cplx <-> tl_term_b2185_5_rib_cplx. tl_term_b2185_5_rib1, no gene assigned.
- 5 GTP C10H12N5O14P3 + 10 H2O + tl_term_b2185_5_rib_cplx -> 5 EF-G.GDP + 5 EF-Tu.GDP + 5 RF1_mono_inact + 5 RF3_mono.GDP_inact + 5 Rrf_mono_inact + 5 ala1_tRNA + 5 b2185 [aa] + b2185_mRNA_2 + 5 GDP C10H12N5O11P2 + 15 H+ + 15 Phosphate + 5 rib_70. tl_term_b2185_5_rib2, no gene assigned.
- 5 RF2_mono + 5 RF3_mono.GDP + 5 Rrf_mono + rib_70_elo2_b2185_5_cplx <-> tl_term_b2185_5_rib_cplx2. tl_term_b2185_5_rib_RF2_1, no gene assigned.
- 5 GTP C10H12N5O14P3 + 10 H2O + tl_term_b2185_5_rib_cplx2 -> 5 EF-G.GDP + 5 EF-Tu.GDP + 5 RF2_mono_inact + 5 RF3_mono.GDP_inact + 5 Rrf_mono_inact + 5 ala1_tRNA + 5 b2185 [aa] + b2185_mRNA_2 + 5 GDP C10H12N5O11P2 + 15 H+ + 15 Phosphate + 5 rib_70. tl_term_b2185_5_rib_RF2_2, no gene assigned.
- 10 RF1_mono + 10 RF3_mono.GDP + 10 Rrf_mono + rib_70_elo2_b2194_10_cplx <-> tl_term_b2194_10_rib_cplx. tl_term_b2194_10_rib1, no gene assigned.
- 10 GTP C10H12N5O14P3 + 20 H2O + tl_term_b2194_10_rib_cplx -> 10 EF-G.GDP + 10 EF-Tu.GDP + 10 RF1_mono_inact + 10 RF3_mono.GDP_inact + 10 Rrf_mono_inact + 10 b2194 [aa] + b2194_mRNA_2 + 10 GDP C10H12N5O11P2 + 30 H+ + 10 lys1_tRNA + 30 Phosphate + 10 rib_70. tl_term_b2194_10_rib2, no gene assigned.
- b2194_mRNA_2 -> b2194_mRNA_1 + b2194_min_slack + b2194_max_slack. b2194_CONV2, no gene assigned.
- 10 RF2_mono + 10 RF3_mono.GDP + 10 Rrf_mono + rib_70_elo2_b2194_10_cplx <-> tl_term_b2194_10_rib_cplx2. tl_term_b2194_10_rib_RF2_1, no gene assigned.
- 10 GTP C10H12N5O14P3 + 20 H2O + tl_term_b2194_10_rib_cplx2 -> 10 EF-G.GDP + 10 EF-Tu.GDP + 10 RF2_mono_inact + 10 RF3_mono.GDP_inact + 10 Rrf_mono_inact + 10 b2194 [aa] + b2194_mRNA_2 + 10 GDP C10H12N5O11P2 + 30 H+ + 10 lys1_tRNA + 30 Phosphate + 10 rib_70. tl_term_b2194_10_rib_RF2_2, no gene assigned.
- RF1_mono + RF3_mono.GDP + Rrf_mono + rib_70_elo2_b2194_1_cplx <-> tl_term_b2194_1_rib_cplx. tl_term_b2194_1_rib1, no gene assigned.
- GTP C10H12N5O14P3 + 2 H2O + tl_term_b2194_1_rib_cplx -> EF-G.GDP + EF-Tu.GDP + RF1_mono_inact + RF3_mono.GDP_inact + Rrf_mono_inact + b2194 [aa] + b2194_mRNA_2 + GDP C10H12N5O11P2 + 3 H+ + lys1_tRNA + 3 Phosphate + rib_70. tl_term_b2194_1_rib2, no gene assigned.
- RF2_mono + RF3_mono.GDP + Rrf_mono + rib_70_elo2_b2194_1_cplx <-> tl_term_b2194_1_rib_cplx2. tl_term_b2194_1_rib_RF2_1, no gene assigned.
- GTP C10H12N5O14P3 + 2 H2O + tl_term_b2194_1_rib_cplx2 -> EF-G.GDP + EF-Tu.GDP + RF2_mono_inact + RF3_mono.GDP_inact + Rrf_mono_inact + b2194 [aa] + b2194_mRNA_2 + GDP C10H12N5O11P2 + 3 H+ + lys1_tRNA + 3 Phosphate + rib_70. tl_term_b2194_1_rib_RF2_2, no gene assigned.
- 20 RF1_mono + 20 RF3_mono.GDP + 20 Rrf_mono + rib_70_elo2_b2194_20_cplx <-> tl_term_b2194_20_rib_cplx. tl_term_b2194_20_rib1, no gene assigned.
- 20 GTP C10H12N5O14P3 + 40 H2O + tl_term_b2194_20_rib_cplx -> 20 EF-G.GDP + 20 EF-Tu.GDP + 20 RF1_mono_inact + 20 RF3_mono.GDP_inact + 20 Rrf_mono_inact + 20 b2194 [aa] + b2194_mRNA_2 + 20 GDP C10H12N5O11P2 + 60 H+ + 20 lys1_tRNA + 60 Phosphate + 20 rib_70. tl_term_b2194_20_rib2, no gene assigned.
- 20 RF2_mono + 20 RF3_mono.GDP + 20 Rrf_mono + rib_70_elo2_b2194_20_cplx <-> tl_term_b2194_20_rib_cplx2. tl_term_b2194_20_rib_RF2_1, no gene assigned.
- 20 GTP C10H12N5O14P3 + 40 H2O + tl_term_b2194_20_rib_cplx2 -> 20 EF-G.GDP + 20 EF-Tu.GDP + 20 RF2_mono_inact + 20 RF3_mono.GDP_inact + 20 Rrf_mono_inact + 20 b2194 [aa] + b2194_mRNA_2 + 20 GDP C10H12N5O11P2 + 60 H+ + 20 lys1_tRNA + 60 Phosphate + 20 rib_70. tl_term_b2194_20_rib_RF2_2, no gene assigned.
- 10 RF1_mono + 10 RF3_mono.GDP + 10 Rrf_mono + rib_70_elo2_b2195_10_cplx <-> tl_term_b2195_10_rib_cplx. tl_term_b2195_10_rib1, no gene assigned.
- 10 GTP C10H12N5O14P3 + 20 H2O + tl_term_b2195_10_rib_cplx -> 10 EF-G.GDP + 10 EF-Tu.GDP + 10 RF1_mono_inact + 10 RF3_mono.GDP_inact + 10 Rrf_mono_inact + 10 b2195 [aa] + b2195_mRNA_2 + 10 GDP C10H12N5O11P2 + 10 gln2_tRNA + 30 H+ + 30 Phosphate + 10 rib_70. tl_term_b2195_10_rib2, no gene assigned.
- b2195_mRNA_2 -> b2195_mRNA_1 + b2195_min_slack + b2195_max_slack. b2195_CONV2, no gene assigned.
- RF1_mono + RF3_mono.GDP + Rrf_mono + rib_70_elo2_b2195_1_cplx <-> tl_term_b2195_1_rib_cplx. tl_term_b2195_1_rib1, no gene assigned.
- GTP C10H12N5O14P3 + 2 H2O + tl_term_b2195_1_rib_cplx -> EF-G.GDP + EF-Tu.GDP + RF1_mono_inact + RF3_mono.GDP_inact + Rrf_mono_inact + b2195 [aa] + b2195_mRNA_2 + GDP C10H12N5O11P2 + gln2_tRNA + 3 H+ + 3 Phosphate + rib_70. tl_term_b2195_1_rib2, no gene assigned.
- 5 RF1_mono + 5 RF3_mono.GDP + 5 Rrf_mono + rib_70_elo2_b2195_5_cplx <-> tl_term_b2195_5_rib_cplx. tl_term_b2195_5_rib1, no gene assigned.
- 5 GTP C10H12N5O14P3 + 10 H2O + tl_term_b2195_5_rib_cplx -> 5 EF-G.GDP + 5 EF-Tu.GDP + 5 RF1_mono_inact + 5 RF3_mono.GDP_inact + 5 Rrf_mono_inact + 5 b2195 [aa] + b2195_mRNA_2 + 5 GDP C10H12N5O11P2 + 5 gln2_tRNA + 15 H+ + 15 Phosphate + 5 rib_70. tl_term_b2195_5_rib2, no gene assigned.
- 19 RF1_mono + 19 RF3_mono.GDP + 19 Rrf_mono + rib_70_elo2_b2196_19_cplx <-> tl_term_b2196_19_rib_cplx. tl_term_b2196_19_rib1, no gene assigned.
- 19 GTP C10H12N5O14P3 + 38 H2O + tl_term_b2196_19_rib_cplx -> 19 EF-G.GDP + 19 EF-Tu.GDP + 19 RF1_mono_inact + 19 RF3_mono.GDP_inact + 19 Rrf_mono_inact + 19 b2196 [aa] + b2196_mRNA_2 + 19 GDP C10H12N5O11P2 + 57 H+ + 57 Phosphate + 19 rib_70 + 19 val1_tRNA. tl_term_b2196_19_rib2, no gene assigned.
- b2196_mRNA_2 -> b2196_mRNA_1 + b2196_min_slack + b2196_max_slack. b2196_CONV2, no gene assigned.
- RF1_mono + RF3_mono.GDP + Rrf_mono + rib_70_elo2_b2196_1_cplx <-> tl_term_b2196_1_rib_cplx. tl_term_b2196_1_rib1, no gene assigned.
- GTP C10H12N5O14P3 + 2 H2O + tl_term_b2196_1_rib_cplx -> EF-G.GDP + EF-Tu.GDP + RF1_mono_inact + RF3_mono.GDP_inact + Rrf_mono_inact + b2196 [aa] + b2196_mRNA_2 + GDP C10H12N5O11P2 + 3 H+ + 3 Phosphate + rib_70 + val1_tRNA. tl_term_b2196_1_rib2, no gene assigned.
- 38 RF1_mono + 38 RF3_mono.GDP + 38 Rrf_mono + rib_70_elo2_b2196_38_cplx <-> tl_term_b2196_38_rib_cplx. tl_term_b2196_38_rib1, no gene assigned.
- 38 GTP C10H12N5O14P3 + 76 H2O + tl_term_b2196_38_rib_cplx -> 38 EF-G.GDP + 38 EF-Tu.GDP + 38 RF1_mono_inact + 38 RF3_mono.GDP_inact + 38 Rrf_mono_inact + 38 b2196 [aa] + b2196_mRNA_2 + 38 GDP C10H12N5O11P2 + 114 H+ + 114 Phosphate + 38 rib_70 + 38 val1_tRNA. tl_term_b2196_38_rib2, no gene assigned.
- RF1_mono + RF3_mono.GDP + Rrf_mono + rib_70_elo2_b2197_1_cplx <-> tl_term_b2197_1_rib_cplx. tl_term_b2197_1_rib1, no gene assigned.
- GTP C10H12N5O14P3 + 2 H2O + tl_term_b2197_1_rib_cplx -> EF-G.GDP + EF-Tu.GDP + RF1_mono_inact + RF3_mono.GDP_inact + Rrf_mono_inact + b2197 [aa] + b2197_mRNA_2 + GDP C10H12N5O11P2 + 3 H+ + 3 Phosphate + rib_70 + serT_tRNA. tl_term_b2197_1_rib2, no gene assigned.
- b2197_mRNA_2 -> b2197_mRNA_1 + b2197_min_slack + b2197_max_slack. b2197_CONV2, no gene assigned.
- 4 RF1_mono + 4 RF3_mono.GDP + 4 Rrf_mono + rib_70_elo2_b2197_4_cplx <-> tl_term_b2197_4_rib_cplx. tl_term_b2197_4_rib1, no gene assigned.
- 4 GTP C10H12N5O14P3 + 8 H2O + tl_term_b2197_4_rib_cplx -> 4 EF-G.GDP + 4 EF-Tu.GDP + 4 RF1_mono_inact + 4 RF3_mono.GDP_inact + 4 Rrf_mono_inact + 4 b2197 [aa] + b2197_mRNA_2 + 4 GDP C10H12N5O11P2 + 12 H+ + 12 Phosphate + 4 rib_70 + 4 serT_tRNA. tl_term_b2197_4_rib2, no gene assigned.
- 9 RF1_mono + 9 RF3_mono.GDP + 9 Rrf_mono + rib_70_elo2_b2197_9_cplx <-> tl_term_b2197_9_rib_cplx. tl_term_b2197_9_rib1, no gene assigned.
- 9 GTP C10H12N5O14P3 + 18 H2O + tl_term_b2197_9_rib_cplx -> 9 EF-G.GDP + 9 EF-Tu.GDP + 9 RF1_mono_inact + 9 RF3_mono.GDP_inact + 9 Rrf_mono_inact + 9 b2197 [aa] + b2197_mRNA_2 + 9 GDP C10H12N5O11P2 + 27 H+ + 27 Phosphate + 9 rib_70 + 9 serT_tRNA. tl_term_b2197_9_rib2, no gene assigned.
- RF1_mono + RF3_mono.GDP + Rrf_mono + rib_70_elo2_b2198_1_cplx <-> tl_term_b2198_1_rib_cplx. tl_term_b2198_1_rib1, no gene assigned.
- GTP C10H12N5O14P3 + 2 H2O + tl_term_b2198_1_rib_cplx -> EF-G.GDP + EF-Tu.GDP + RF1_mono_inact + RF3_mono.GDP_inact + Rrf_mono_inact + ala1_tRNA + b2198 [aa] + b2198_mRNA_2 + GDP C10H12N5O11P2 + 3 H+ + 3 Phosphate + rib_70. tl_term_b2198_1_rib2, no gene assigned.
- b2198_mRNA_2 -> b2198_mRNA_1 + b2198_min_slack + b2198_max_slack. b2198_CONV2, no gene assigned.
- 2 RF1_mono + 2 RF3_mono.GDP + 2 Rrf_mono + rib_70_elo2_b2198_2_cplx <-> tl_term_b2198_2_rib_cplx. tl_term_b2198_2_rib1, no gene assigned.
- 2 GTP C10H12N5O14P3 + 4 H2O + tl_term_b2198_2_rib_cplx -> 2 EF-G.GDP + 2 EF-Tu.GDP + 2 RF1_mono_inact + 2 RF3_mono.GDP_inact + 2 Rrf_mono_inact + 2 ala1_tRNA + 2 b2198 [aa] + b2198_mRNA_2 + 2 GDP C10H12N5O11P2 + 6 H+ + 6 Phosphate + 2 rib_70. tl_term_b2198_2_rib2, no gene assigned.
- 4 RF1_mono + 4 RF3_mono.GDP + 4 Rrf_mono + rib_70_elo2_b2198_4_cplx <-> tl_term_b2198_4_rib_cplx. tl_term_b2198_4_rib1, no gene assigned.
- 4 GTP C10H12N5O14P3 + 8 H2O + tl_term_b2198_4_rib_cplx -> 4 EF-G.GDP + 4 EF-Tu.GDP + 4 RF1_mono_inact + 4 RF3_mono.GDP_inact + 4 Rrf_mono_inact + 4 ala1_tRNA + 4 b2198 [aa] + b2198_mRNA_2 + 4 GDP C10H12N5O11P2 + 12 H+ + 12 Phosphate + 4 rib_70. tl_term_b2198_4_rib2, no gene assigned.
- 14 RF1_mono + 14 RF3_mono.GDP + 14 Rrf_mono + rib_70_elo2_b2199_14_cplx <-> tl_term_b2199_14_rib_cplx. tl_term_b2199_14_rib1, no gene assigned.
- 14 GTP C10H12N5O14P3 + 28 H2O + tl_term_b2199_14_rib_cplx -> 14 EF-G.GDP + 14 EF-Tu.GDP + 14 RF1_mono_inact + 14 RF3_mono.GDP_inact + 14 Rrf_mono_inact + 14 b2199 [aa] + b2199_mRNA_2 + 14 GDP C10H12N5O11P2 + 42 H+ + 14 lys1_tRNA + 42 Phosphate + 14 rib_70. tl_term_b2199_14_rib2, no gene assigned.
- b2199_mRNA_2 -> b2199_mRNA_1 + b2199_min_slack + b2199_max_slack. b2199_CONV2, no gene assigned.
- RF1_mono + RF3_mono.GDP + Rrf_mono + rib_70_elo2_b2199_1_cplx <-> tl_term_b2199_1_rib_cplx. tl_term_b2199_1_rib1, no gene assigned.
- GTP C10H12N5O14P3 + 2 H2O + tl_term_b2199_1_rib_cplx -> EF-G.GDP + EF-Tu.GDP + RF1_mono_inact + RF3_mono.GDP_inact + Rrf_mono_inact + b2199 [aa] + b2199_mRNA_2 + GDP C10H12N5O11P2 + 3 H+ + lys1_tRNA + 3 Phosphate + rib_70. tl_term_b2199_1_rib2, no gene assigned.
- 7 RF1_mono + 7 RF3_mono.GDP + 7 Rrf_mono + rib_70_elo2_b2199_7_cplx <-> tl_term_b2199_7_rib_cplx. tl_term_b2199_7_rib1, no gene assigned.
- 7 GTP C10H12N5O14P3 + 14 H2O + tl_term_b2199_7_rib_cplx -> 7 EF-G.GDP + 7 EF-Tu.GDP + 7 RF1_mono_inact + 7 RF3_mono.GDP_inact + 7 Rrf_mono_inact + 7 b2199 [aa] + b2199_mRNA_2 + 7 GDP C10H12N5O11P2 + 21 H+ + 7 lys1_tRNA + 21 Phosphate + 7 rib_70. tl_term_b2199_7_rib2, no gene assigned.
- 12 RF1_mono + 12 RF3_mono.GDP + 12 Rrf_mono + rib_70_elo2_b2200_12_cplx <-> tl_term_b2200_12_rib_cplx. tl_term_b2200_12_rib1, no gene assigned.
- 12 GTP C10H12N5O14P3 + 24 H2O + tl_term_b2200_12_rib_cplx -> 12 EF-G.GDP + 12 EF-Tu.GDP + 12 RF1_mono_inact + 12 RF3_mono.GDP_inact + 12 Rrf_mono_inact + 12 b2200 [aa] + b2200_mRNA_2 + 12 GDP C10H12N5O11P2 + 12 gln2_tRNA + 36 H+ + 36 Phosphate + 12 rib_70. tl_term_b2200_12_rib2, no gene assigned.
- b2200_mRNA_2 -> b2200_mRNA_1 + b2200_min_slack + b2200_max_slack. b2200_CONV2, no gene assigned.
- 12 RF2_mono + 12 RF3_mono.GDP + 12 Rrf_mono + rib_70_elo2_b2200_12_cplx <-> tl_term_b2200_12_rib_cplx2. tl_term_b2200_12_rib_RF2_1, no gene assigned.
- 12 GTP C10H12N5O14P3 + 24 H2O + tl_term_b2200_12_rib_cplx2 -> 12 EF-G.GDP + 12 EF-Tu.GDP + 12 RF2_mono_inact + 12 RF3_mono.GDP_inact + 12 Rrf_mono_inact + 12 b2200 [aa] + b2200_mRNA_2 + 12 GDP C10H12N5O11P2 + 12 gln2_tRNA + 36 H+ + 36 Phosphate + 12 rib_70. tl_term_b2200_12_rib_RF2_2, no gene assigned.
- RF1_mono + RF3_mono.GDP + Rrf_mono + rib_70_elo2_b2200_1_cplx <-> tl_term_b2200_1_rib_cplx. tl_term_b2200_1_rib1, no gene assigned.
- GTP C10H12N5O14P3 + 2 H2O + tl_term_b2200_1_rib_cplx -> EF-G.GDP + EF-Tu.GDP + RF1_mono_inact + RF3_mono.GDP_inact + Rrf_mono_inact + b2200 [aa] + b2200_mRNA_2 + GDP C10H12N5O11P2 + gln2_tRNA + 3 H+ + 3 Phosphate + rib_70. tl_term_b2200_1_rib2, no gene assigned.
- RF2_mono + RF3_mono.GDP + Rrf_mono + rib_70_elo2_b2200_1_cplx <-> tl_term_b2200_1_rib_cplx2. tl_term_b2200_1_rib_RF2_1, no gene assigned.
- GTP C10H12N5O14P3 + 2 H2O + tl_term_b2200_1_rib_cplx2 -> EF-G.GDP + EF-Tu.GDP + RF2_mono_inact + RF3_mono.GDP_inact + Rrf_mono_inact + b2200 [aa] + b2200_mRNA_2 + GDP C10H12N5O11P2 + gln2_tRNA + 3 H+ + 3 Phosphate + rib_70. tl_term_b2200_1_rib_RF2_2, no gene assigned.
- 6 RF1_mono + 6 RF3_mono.GDP + 6 Rrf_mono + rib_70_elo2_b2200_6_cplx <-> tl_term_b2200_6_rib_cplx. tl_term_b2200_6_rib1, no gene assigned.
- 6 GTP C10H12N5O14P3 + 12 H2O + tl_term_b2200_6_rib_cplx -> 6 EF-G.GDP + 6 EF-Tu.GDP + 6 RF1_mono_inact + 6 RF3_mono.GDP_inact + 6 Rrf_mono_inact + 6 b2200 [aa] + b2200_mRNA_2 + 6 GDP C10H12N5O11P2 + 6 gln2_tRNA + 18 H+ + 18 Phosphate + 6 rib_70. tl_term_b2200_6_rib2, no gene assigned.
- 6 RF2_mono + 6 RF3_mono.GDP + 6 Rrf_mono + rib_70_elo2_b2200_6_cplx <-> tl_term_b2200_6_rib_cplx2. tl_term_b2200_6_rib_RF2_1, no gene assigned.
- 6 GTP C10H12N5O14P3 + 12 H2O + tl_term_b2200_6_rib_cplx2 -> 6 EF-G.GDP + 6 EF-Tu.GDP + 6 RF2_mono_inact + 6 RF3_mono.GDP_inact + 6 Rrf_mono_inact + 6 b2200 [aa] + b2200_mRNA_2 + 6 GDP C10H12N5O11P2 + 6 gln2_tRNA + 18 H+ + 18 Phosphate + 6 rib_70. tl_term_b2200_6_rib_RF2_2, no gene assigned.
- 12 RF1_mono + 12 RF3_mono.GDP + 12 Rrf_mono + rib_70_elo2_b2201_12_cplx <-> tl_term_b2201_12_rib_cplx. tl_term_b2201_12_rib1, no gene assigned.
- 12 GTP C10H12N5O14P3 + 24 H2O + tl_term_b2201_12_rib_cplx -> 12 EF-G.GDP + 12 EF-Tu.GDP + 12 RF1_mono_inact + 12 RF3_mono.GDP_inact + 12 Rrf_mono_inact + 12 ala1_tRNA + 12 b2201 [aa] + b2201_mRNA_2 + 12 GDP C10H12N5O11P2 + 36 H+ + 36 Phosphate + 12 rib_70. tl_term_b2201_12_rib2, no gene assigned.
- b2201_mRNA_2 -> b2201_mRNA_1 + b2201_min_slack + b2201_max_slack. b2201_CONV2, no gene assigned.
- RF1_mono + RF3_mono.GDP + Rrf_mono + rib_70_elo2_b2201_1_cplx <-> tl_term_b2201_1_rib_cplx. tl_term_b2201_1_rib1, no gene assigned.
- GTP C10H12N5O14P3 + 2 H2O + tl_term_b2201_1_rib_cplx -> EF-G.GDP + EF-Tu.GDP + RF1_mono_inact + RF3_mono.GDP_inact + Rrf_mono_inact + ala1_tRNA + b2201 [aa] + b2201_mRNA_2 + GDP C10H12N5O11P2 + 3 H+ + 3 Phosphate + rib_70. tl_term_b2201_1_rib2, no gene assigned.
- 6 RF1_mono + 6 RF3_mono.GDP + 6 Rrf_mono + rib_70_elo2_b2201_6_cplx <-> tl_term_b2201_6_rib_cplx. tl_term_b2201_6_rib1, no gene assigned.
- 6 GTP C10H12N5O14P3 + 12 H2O + tl_term_b2201_6_rib_cplx -> 6 EF-G.GDP + 6 EF-Tu.GDP + 6 RF1_mono_inact + 6 RF3_mono.GDP_inact + 6 Rrf_mono_inact + 6 ala1_tRNA + 6 b2201 [aa] + b2201_mRNA_2 + 6 GDP C10H12N5O11P2 + 18 H+ + 18 Phosphate + 6 rib_70. tl_term_b2201_6_rib2, no gene assigned.
- 11 RF1_mono + 11 RF3_mono.GDP + 11 Rrf_mono + rib_70_elo2_b2202_11_cplx <-> tl_term_b2202_11_rib_cplx. tl_term_b2202_11_rib1, no gene assigned.
- 11 GTP C10H12N5O14P3 + 22 H2O + tl_term_b2202_11_rib_cplx -> 11 EF-G.GDP + 11 EF-Tu.GDP + 11 RF1_mono_inact + 11 RF3_mono.GDP_inact + 11 Rrf_mono_inact + 11 b2202 [aa] + b2202_mRNA_2 + 11 GDP C10H12N5O11P2 + 33 H+ + 11 phe1_tRNA + 33 Phosphate + 11 rib_70. tl_term_b2202_11_rib2, no gene assigned.
- b2202_mRNA_2 -> b2202_mRNA_1 + b2202_min_slack + b2202_max_slack. b2202_CONV2, no gene assigned.
- 11 RF2_mono + 11 RF3_mono.GDP + 11 Rrf_mono + rib_70_elo2_b2202_11_cplx <-> tl_term_b2202_11_rib_cplx2. tl_term_b2202_11_rib_RF2_1, no gene assigned.
- 11 GTP C10H12N5O14P3 + 22 H2O + tl_term_b2202_11_rib_cplx2 -> 11 EF-G.GDP + 11 EF-Tu.GDP + 11 RF2_mono_inact + 11 RF3_mono.GDP_inact + 11 Rrf_mono_inact + 11 b2202 [aa] + b2202_mRNA_2 + 11 GDP C10H12N5O11P2 + 33 H+ + 11 phe1_tRNA + 33 Phosphate + 11 rib_70. tl_term_b2202_11_rib_RF2_2, no gene assigned.
- RF1_mono + RF3_mono.GDP + Rrf_mono + rib_70_elo2_b2202_1_cplx <-> tl_term_b2202_1_rib_cplx. tl_term_b2202_1_rib1, no gene assigned.
- GTP C10H12N5O14P3 + 2 H2O + tl_term_b2202_1_rib_cplx -> EF-G.GDP + EF-Tu.GDP + RF1_mono_inact + RF3_mono.GDP_inact + Rrf_mono_inact + b2202 [aa] + b2202_mRNA_2 + GDP C10H12N5O11P2 + 3 H+ + phe1_tRNA + 3 Phosphate + rib_70. tl_term_b2202_1_rib2, no gene assigned.
- RF2_mono + RF3_mono.GDP + Rrf_mono + rib_70_elo2_b2202_1_cplx <-> tl_term_b2202_1_rib_cplx2. tl_term_b2202_1_rib_RF2_1, no gene assigned.
- GTP C10H12N5O14P3 + 2 H2O + tl_term_b2202_1_rib_cplx2 -> EF-G.GDP + EF-Tu.GDP + RF2_mono_inact + RF3_mono.GDP_inact + Rrf_mono_inact + b2202 [aa] + b2202_mRNA_2 + GDP C10H12N5O11P2 + 3 H+ + phe1_tRNA + 3 Phosphate + rib_70. tl_term_b2202_1_rib_RF2_2, no gene assigned.
- 5 RF1_mono + 5 RF3_mono.GDP + 5 Rrf_mono + rib_70_elo2_b2202_5_cplx <-> tl_term_b2202_5_rib_cplx. tl_term_b2202_5_rib1, no gene assigned.
- 5 GTP C10H12N5O14P3 + 10 H2O + tl_term_b2202_5_rib_cplx -> 5 EF-G.GDP + 5 EF-Tu.GDP + 5 RF1_mono_inact + 5 RF3_mono.GDP_inact + 5 Rrf_mono_inact + 5 b2202 [aa] + b2202_mRNA_2 + 5 GDP C10H12N5O11P2 + 15 H+ + 5 phe1_tRNA + 15 Phosphate + 5 rib_70. tl_term_b2202_5_rib2, no gene assigned.
- 5 RF2_mono + 5 RF3_mono.GDP + 5 Rrf_mono + rib_70_elo2_b2202_5_cplx <-> tl_term_b2202_5_rib_cplx2. tl_term_b2202_5_rib_RF2_1, no gene assigned.
- 5 GTP C10H12N5O14P3 + 10 H2O + tl_term_b2202_5_rib_cplx2 -> 5 EF-G.GDP + 5 EF-Tu.GDP + 5 RF2_mono_inact + 5 RF3_mono.GDP_inact + 5 Rrf_mono_inact + 5 b2202 [aa] + b2202_mRNA_2 + 5 GDP C10H12N5O11P2 + 15 H+ + 5 phe1_tRNA + 15 Phosphate + 5 rib_70. tl_term_b2202_5_rib_RF2_2, no gene assigned.
- RF1_mono + RF3_mono.GDP + Rrf_mono + rib_70_elo2_b2203_1_cplx <-> tl_term_b2203_1_rib_cplx. tl_term_b2203_1_rib1, no gene assigned.
- GTP C10H12N5O14P3 + 2 H2O + tl_term_b2203_1_rib_cplx -> EF-G.GDP + EF-Tu.GDP + RF1_mono_inact + RF3_mono.GDP_inact + Rrf_mono_inact + b2203 [aa] + b2203_mRNA_2 + GDP C10H12N5O11P2 + 3 H+ + lys1_tRNA + 3 Phosphate + rib_70. tl_term_b2203_1_rib2, no gene assigned.
- b2203_mRNA_2 -> b2203_mRNA_1 + b2203_min_slack + b2203_max_slack. b2203_CONV2, no gene assigned.
- RF2_mono + RF3_mono.GDP + Rrf_mono + rib_70_elo2_b2203_1_cplx <-> tl_term_b2203_1_rib_cplx2. tl_term_b2203_1_rib_RF2_1, no gene assigned.
- GTP C10H12N5O14P3 + 2 H2O + tl_term_b2203_1_rib_cplx2 -> EF-G.GDP + EF-Tu.GDP + RF2_mono_inact + RF3_mono.GDP_inact + Rrf_mono_inact + b2203 [aa] + b2203_mRNA_2 + GDP C10H12N5O11P2 + 3 H+ + lys1_tRNA + 3 Phosphate + rib_70. tl_term_b2203_1_rib_RF2_2, no gene assigned.
- 4 RF1_mono + 4 RF3_mono.GDP + 4 Rrf_mono + rib_70_elo2_b2203_4_cplx <-> tl_term_b2203_4_rib_cplx. tl_term_b2203_4_rib1, no gene assigned.
- 4 GTP C10H12N5O14P3 + 8 H2O + tl_term_b2203_4_rib_cplx -> 4 EF-G.GDP + 4 EF-Tu.GDP + 4 RF1_mono_inact + 4 RF3_mono.GDP_inact + 4 Rrf_mono_inact + 4 b2203 [aa] + b2203_mRNA_2 + 4 GDP C10H12N5O11P2 + 12 H+ + 4 lys1_tRNA + 12 Phosphate + 4 rib_70. tl_term_b2203_4_rib2, no gene assigned.
- 4 RF2_mono + 4 RF3_mono.GDP + 4 Rrf_mono + rib_70_elo2_b2203_4_cplx <-> tl_term_b2203_4_rib_cplx2. tl_term_b2203_4_rib_RF2_1, no gene assigned.
- 4 GTP C10H12N5O14P3 + 8 H2O + tl_term_b2203_4_rib_cplx2 -> 4 EF-G.GDP + 4 EF-Tu.GDP + 4 RF2_mono_inact + 4 RF3_mono.GDP_inact + 4 Rrf_mono_inact + 4 b2203 [aa] + b2203_mRNA_2 + 4 GDP C10H12N5O11P2 + 12 H+ + 4 lys1_tRNA + 12 Phosphate + 4 rib_70. tl_term_b2203_4_rib_RF2_2, no gene assigned.
- 8 RF1_mono + 8 RF3_mono.GDP + 8 Rrf_mono + rib_70_elo2_b2203_8_cplx <-> tl_term_b2203_8_rib_cplx. tl_term_b2203_8_rib1, no gene assigned.
- 8 GTP C10H12N5O14P3 + 16 H2O + tl_term_b2203_8_rib_cplx -> 8 EF-G.GDP + 8 EF-Tu.GDP + 8 RF1_mono_inact + 8 RF3_mono.GDP_inact + 8 Rrf_mono_inact + 8 b2203 [aa] + b2203_mRNA_2 + 8 GDP C10H12N5O11P2 + 24 H+ + 8 lys1_tRNA + 24 Phosphate + 8 rib_70. tl_term_b2203_8_rib2, no gene assigned.
- 8 RF2_mono + 8 RF3_mono.GDP + 8 Rrf_mono + rib_70_elo2_b2203_8_cplx <-> tl_term_b2203_8_rib_cplx2. tl_term_b2203_8_rib_RF2_1, no gene assigned.
- 8 GTP C10H12N5O14P3 + 16 H2O + tl_term_b2203_8_rib_cplx2 -> 8 EF-G.GDP + 8 EF-Tu.GDP + 8 RF2_mono_inact + 8 RF3_mono.GDP_inact + 8 Rrf_mono_inact + 8 b2203 [aa] + b2203_mRNA_2 + 8 GDP C10H12N5O11P2 + 24 H+ + 8 lys1_tRNA + 24 Phosphate + 8 rib_70. tl_term_b2203_8_rib_RF2_2, no gene assigned.
- 16 RF1_mono + 16 RF3_mono.GDP + 16 Rrf_mono + rib_70_elo2_b2204_16_cplx <-> tl_term_b2204_16_rib_cplx. tl_term_b2204_16_rib1, no gene assigned.
- 16 GTP C10H12N5O14P3 + 32 H2O + tl_term_b2204_16_rib_cplx -> 16 EF-G.GDP + 16 EF-Tu.GDP + 16 RF1_mono_inact + 16 RF3_mono.GDP_inact + 16 Rrf_mono_inact + 16 b2204 [aa] + b2204_mRNA_2 + 16 GDP C10H12N5O11P2 + 48 H+ + 48 Phosphate + 16 rib_70 + 16 serT_tRNA. tl_term_b2204_16_rib2, no gene assigned.
- b2204_mRNA_2 -> b2204_mRNA_1 + b2204_min_slack + b2204_max_slack. b2204_CONV2, no gene assigned.
- RF1_mono + RF3_mono.GDP + Rrf_mono + rib_70_elo2_b2204_1_cplx <-> tl_term_b2204_1_rib_cplx. tl_term_b2204_1_rib1, no gene assigned.
- GTP C10H12N5O14P3 + 2 H2O + tl_term_b2204_1_rib_cplx -> EF-G.GDP + EF-Tu.GDP + RF1_mono_inact + RF3_mono.GDP_inact + Rrf_mono_inact + b2204 [aa] + b2204_mRNA_2 + GDP C10H12N5O11P2 + 3 H+ + 3 Phosphate + rib_70 + serT_tRNA. tl_term_b2204_1_rib2, no gene assigned.
- 8 RF1_mono + 8 RF3_mono.GDP + 8 Rrf_mono + rib_70_elo2_b2204_8_cplx <-> tl_term_b2204_8_rib_cplx. tl_term_b2204_8_rib1, no gene assigned.
- 8 GTP C10H12N5O14P3 + 16 H2O + tl_term_b2204_8_rib_cplx -> 8 EF-G.GDP + 8 EF-Tu.GDP + 8 RF1_mono_inact + 8 RF3_mono.GDP_inact + 8 Rrf_mono_inact + 8 b2204 [aa] + b2204_mRNA_2 + 8 GDP C10H12N5O11P2 + 24 H+ + 24 Phosphate + 8 rib_70 + 8 serT_tRNA. tl_term_b2204_8_rib2, no gene assigned.
- 13 RF1_mono + 13 RF3_mono.GDP + 13 Rrf_mono + rib_70_elo2_b2205_13_cplx <-> tl_term_b2205_13_rib_cplx. tl_term_b2205_13_rib1, no gene assigned.
- 13 GTP C10H12N5O14P3 + 26 H2O + tl_term_b2205_13_rib_cplx -> 13 EF-G.GDP + 13 EF-Tu.GDP + 13 RF1_mono_inact + 13 RF3_mono.GDP_inact + 13 Rrf_mono_inact + 13 b2205 [aa] + b2205_mRNA_2 + 13 GDP C10H12N5O11P2 + 39 H+ + 39 Phosphate + 13 rib_70 + 13 ser3_tRNA. tl_term_b2205_13_rib2, no gene assigned.
- b2205_mRNA_2 -> b2205_mRNA_1 + b2205_min_slack + b2205_max_slack. b2205_CONV2, no gene assigned.
- 13 RF2_mono + 13 RF3_mono.GDP + 13 Rrf_mono + rib_70_elo2_b2205_13_cplx <-> tl_term_b2205_13_rib_cplx2. tl_term_b2205_13_rib_RF2_1, no gene assigned.
- 13 GTP C10H12N5O14P3 + 26 H2O + tl_term_b2205_13_rib_cplx2 -> 13 EF-G.GDP + 13 EF-Tu.GDP + 13 RF2_mono_inact + 13 RF3_mono.GDP_inact + 13 Rrf_mono_inact + 13 b2205 [aa] + b2205_mRNA_2 + 13 GDP C10H12N5O11P2 + 39 H+ + 39 Phosphate + 13 rib_70 + 13 ser3_tRNA. tl_term_b2205_13_rib_RF2_2, no gene assigned.
- RF1_mono + RF3_mono.GDP + Rrf_mono + rib_70_elo2_b2205_1_cplx <-> tl_term_b2205_1_rib_cplx. tl_term_b2205_1_rib1, no gene assigned.
- GTP C10H12N5O14P3 + 2 H2O + tl_term_b2205_1_rib_cplx -> EF-G.GDP + EF-Tu.GDP + RF1_mono_inact + RF3_mono.GDP_inact + Rrf_mono_inact + b2205 [aa] + b2205_mRNA_2 + GDP C10H12N5O11P2 + 3 H+ + 3 Phosphate + rib_70 + ser3_tRNA. tl_term_b2205_1_rib2, no gene assigned.
- RF2_mono + RF3_mono.GDP + Rrf_mono + rib_70_elo2_b2205_1_cplx <-> tl_term_b2205_1_rib_cplx2. tl_term_b2205_1_rib_RF2_1, no gene assigned.
- GTP C10H12N5O14P3 + 2 H2O + tl_term_b2205_1_rib_cplx2 -> EF-G.GDP + EF-Tu.GDP + RF2_mono_inact + RF3_mono.GDP_inact + Rrf_mono_inact + b2205 [aa] + b2205_mRNA_2 + GDP C10H12N5O11P2 + 3 H+ + 3 Phosphate + rib_70 + ser3_tRNA. tl_term_b2205_1_rib_RF2_2, no gene assigned.
- 6 RF1_mono + 6 RF3_mono.GDP + 6 Rrf_mono + rib_70_elo2_b2205_6_cplx <-> tl_term_b2205_6_rib_cplx. tl_term_b2205_6_rib1, no gene assigned.
- 6 GTP C10H12N5O14P3 + 12 H2O + tl_term_b2205_6_rib_cplx -> 6 EF-G.GDP + 6 EF-Tu.GDP + 6 RF1_mono_inact + 6 RF3_mono.GDP_inact + 6 Rrf_mono_inact + 6 b2205 [aa] + b2205_mRNA_2 + 6 GDP C10H12N5O11P2 + 18 H+ + 18 Phosphate + 6 rib_70 + 6 ser3_tRNA. tl_term_b2205_6_rib2, no gene assigned.
- 6 RF2_mono + 6 RF3_mono.GDP + 6 Rrf_mono + rib_70_elo2_b2205_6_cplx <-> tl_term_b2205_6_rib_cplx2. tl_term_b2205_6_rib_RF2_1, no gene assigned.
- 6 GTP C10H12N5O14P3 + 12 H2O + tl_term_b2205_6_rib_cplx2 -> 6 EF-G.GDP + 6 EF-Tu.GDP + 6 RF2_mono_inact + 6 RF3_mono.GDP_inact + 6 Rrf_mono_inact + 6 b2205 [aa] + b2205_mRNA_2 + 6 GDP C10H12N5O11P2 + 18 H+ + 18 Phosphate + 6 rib_70 + 6 ser3_tRNA. tl_term_b2205_6_rib_RF2_2, no gene assigned.
- RF1_mono + RF3_mono.GDP + Rrf_mono + rib_70_elo2_b2206_1_cplx <-> tl_term_b2206_1_rib_cplx. tl_term_b2206_1_rib1, no gene assigned.
- GTP C10H12N5O14P3 + 2 H2O + tl_term_b2206_1_rib_cplx -> EF-G.GDP + EF-Tu.GDP + RF1_mono_inact + RF3_mono.GDP_inact + Rrf_mono_inact + b2206 [aa] + b2206_mRNA_2 + GDP C10H12N5O11P2 + 3 H+ + 3 Phosphate + rib_70 + val1_tRNA. tl_term_b2206_1_rib2, no gene assigned.
- b2206_mRNA_2 -> b2206_mRNA_1 + b2206_min_slack + b2206_max_slack. b2206_CONV2, no gene assigned.
- RF2_mono + RF3_mono.GDP + Rrf_mono + rib_70_elo2_b2206_1_cplx <-> tl_term_b2206_1_rib_cplx2. tl_term_b2206_1_rib_RF2_1, no gene assigned.
- GTP C10H12N5O14P3 + 2 H2O + tl_term_b2206_1_rib_cplx2 -> EF-G.GDP + EF-Tu.GDP + RF2_mono_inact + RF3_mono.GDP_inact + Rrf_mono_inact + b2206 [aa] + b2206_mRNA_2 + GDP C10H12N5O11P2 + 3 H+ + 3 Phosphate + rib_70 + val1_tRNA. tl_term_b2206_1_rib_RF2_2, no gene assigned.
- 24 RF1_mono + 24 RF3_mono.GDP + 24 Rrf_mono + rib_70_elo2_b2206_24_cplx <-> tl_term_b2206_24_rib_cplx. tl_term_b2206_24_rib1, no gene assigned.
- 24 GTP C10H12N5O14P3 + 48 H2O + tl_term_b2206_24_rib_cplx -> 24 EF-G.GDP + 24 EF-Tu.GDP + 24 RF1_mono_inact + 24 RF3_mono.GDP_inact + 24 Rrf_mono_inact + 24 b2206 [aa] + b2206_mRNA_2 + 24 GDP C10H12N5O11P2 + 72 H+ + 72 Phosphate + 24 rib_70 + 24 val1_tRNA. tl_term_b2206_24_rib2, no gene assigned.
- 24 RF2_mono + 24 RF3_mono.GDP + 24 Rrf_mono + rib_70_elo2_b2206_24_cplx <-> tl_term_b2206_24_rib_cplx2. tl_term_b2206_24_rib_RF2_1, no gene assigned.
- 24 GTP C10H12N5O14P3 + 48 H2O + tl_term_b2206_24_rib_cplx2 -> 24 EF-G.GDP + 24 EF-Tu.GDP + 24 RF2_mono_inact + 24 RF3_mono.GDP_inact + 24 Rrf_mono_inact + 24 b2206 [aa] + b2206_mRNA_2 + 24 GDP C10H12N5O11P2 + 72 H+ + 72 Phosphate + 24 rib_70 + 24 val1_tRNA. tl_term_b2206_24_rib_RF2_2, no gene assigned.
- 48 RF1_mono + 48 RF3_mono.GDP + 48 Rrf_mono + rib_70_elo2_b2206_48_cplx <-> tl_term_b2206_48_rib_cplx. tl_term_b2206_48_rib1, no gene assigned.
- 48 GTP C10H12N5O14P3 + 96 H2O + tl_term_b2206_48_rib_cplx -> 48 EF-G.GDP + 48 EF-Tu.GDP + 48 RF1_mono_inact + 48 RF3_mono.GDP_inact + 48 Rrf_mono_inact + 48 b2206 [aa] + b2206_mRNA_2 + 48 GDP C10H12N5O11P2 + 144 H+ + 144 Phosphate + 48 rib_70 + 48 val1_tRNA. tl_term_b2206_48_rib2, no gene assigned.
- 48 RF2_mono + 48 RF3_mono.GDP + 48 Rrf_mono + rib_70_elo2_b2206_48_cplx <-> tl_term_b2206_48_rib_cplx2. tl_term_b2206_48_rib_RF2_1, no gene assigned.
- 48 GTP C10H12N5O14P3 + 96 H2O + tl_term_b2206_48_rib_cplx2 -> 48 EF-G.GDP + 48 EF-Tu.GDP + 48 RF2_mono_inact + 48 RF3_mono.GDP_inact + 48 Rrf_mono_inact + 48 b2206 [aa] + b2206_mRNA_2 + 48 GDP C10H12N5O11P2 + 144 H+ + 144 Phosphate + 48 rib_70 + 48 val1_tRNA. tl_term_b2206_48_rib_RF2_2, no gene assigned.
- RF1_mono + RF3_mono.GDP + Rrf_mono + rib_70_elo2_b2207_1_cplx <-> tl_term_b2207_1_rib_cplx. tl_term_b2207_1_rib1, no gene assigned.
- GTP C10H12N5O14P3 + 2 H2O + tl_term_b2207_1_rib_cplx -> EF-G.GDP + EF-Tu.GDP + RF1_mono_inact + RF3_mono.GDP_inact + Rrf_mono_inact + b2207 [aa] + b2207_mRNA_2 + GDP C10H12N5O11P2 + 3 H+ + 3 Phosphate + proM_tRNA + rib_70. tl_term_b2207_1_rib2, no gene assigned.
- b2207_mRNA_2 -> b2207_mRNA_1 + b2207_min_slack + b2207_max_slack. b2207_CONV2, no gene assigned.
- 2 RF1_mono + 2 RF3_mono.GDP + 2 Rrf_mono + rib_70_elo2_b2207_2_cplx <-> tl_term_b2207_2_rib_cplx. tl_term_b2207_2_rib1, no gene assigned.
- 2 GTP C10H12N5O14P3 + 4 H2O + tl_term_b2207_2_rib_cplx -> 2 EF-G.GDP + 2 EF-Tu.GDP + 2 RF1_mono_inact + 2 RF3_mono.GDP_inact + 2 Rrf_mono_inact + 2 b2207 [aa] + b2207_mRNA_2 + 2 GDP C10H12N5O11P2 + 6 H+ + 6 Phosphate + 2 proM_tRNA + 2 rib_70. tl_term_b2207_2_rib2, no gene assigned.
- 5 RF1_mono + 5 RF3_mono.GDP + 5 Rrf_mono + rib_70_elo2_b2207_5_cplx <-> tl_term_b2207_5_rib_cplx. tl_term_b2207_5_rib1, no gene assigned.
- 5 GTP C10H12N5O14P3 + 10 H2O + tl_term_b2207_5_rib_cplx -> 5 EF-G.GDP + 5 EF-Tu.GDP + 5 RF1_mono_inact + 5 RF3_mono.GDP_inact + 5 Rrf_mono_inact + 5 b2207 [aa] + b2207_mRNA_2 + 5 GDP C10H12N5O11P2 + 15 H+ + 15 Phosphate + 5 proM_tRNA + 5 rib_70. tl_term_b2207_5_rib2, no gene assigned.
- RF1_mono + RF3_mono.GDP + Rrf_mono + rib_70_elo2_b2208_1_cplx <-> tl_term_b2208_1_rib_cplx. tl_term_b2208_1_rib1, no gene assigned.
- GTP C10H12N5O14P3 + 2 H2O + tl_term_b2208_1_rib_cplx -> EF-G.GDP + EF-Tu.GDP + RF1_mono_inact + RF3_mono.GDP_inact + Rrf_mono_inact + b2208 [aa] + b2208_mRNA_2 + GDP C10H12N5O11P2 + 3 H+ + hisR_tRNA + 3 Phosphate + rib_70. tl_term_b2208_1_rib2, no gene assigned.
- b2208_mRNA_2 -> b2208_mRNA_1 + b2208_min_slack + b2208_max_slack. b2208_CONV2, no gene assigned.
- RF2_mono + RF3_mono.GDP + Rrf_mono + rib_70_elo2_b2208_1_cplx <-> tl_term_b2208_1_rib_cplx2. tl_term_b2208_1_rib_RF2_1, no gene assigned.
- GTP C10H12N5O14P3 + 2 H2O + tl_term_b2208_1_rib_cplx2 -> EF-G.GDP + EF-Tu.GDP + RF2_mono_inact + RF3_mono.GDP_inact + Rrf_mono_inact + b2208 [aa] + b2208_mRNA_2 + GDP C10H12N5O11P2 + 3 H+ + hisR_tRNA + 3 Phosphate + rib_70. tl_term_b2208_1_rib_RF2_2, no gene assigned.
- 4 RF1_mono + 4 RF3_mono.GDP + 4 Rrf_mono + rib_70_elo2_b2208_4_cplx <-> tl_term_b2208_4_rib_cplx. tl_term_b2208_4_rib1, no gene assigned.
- 4 GTP C10H12N5O14P3 + 8 H2O + tl_term_b2208_4_rib_cplx -> 4 EF-G.GDP + 4 EF-Tu.GDP + 4 RF1_mono_inact + 4 RF3_mono.GDP_inact + 4 Rrf_mono_inact + 4 b2208 [aa] + b2208_mRNA_2 + 4 GDP C10H12N5O11P2 + 12 H+ + 4 hisR_tRNA + 12 Phosphate + 4 rib_70. tl_term_b2208_4_rib2, no gene assigned.
- 4 RF2_mono + 4 RF3_mono.GDP + 4 Rrf_mono + rib_70_elo2_b2208_4_cplx <-> tl_term_b2208_4_rib_cplx2. tl_term_b2208_4_rib_RF2_1, no gene assigned.
- 4 GTP C10H12N5O14P3 + 8 H2O + tl_term_b2208_4_rib_cplx2 -> 4 EF-G.GDP + 4 EF-Tu.GDP + 4 RF2_mono_inact + 4 RF3_mono.GDP_inact + 4 Rrf_mono_inact + 4 b2208 [aa] + b2208_mRNA_2 + 4 GDP C10H12N5O11P2 + 12 H+ + 4 hisR_tRNA + 12 Phosphate + 4 rib_70. tl_term_b2208_4_rib_RF2_2, no gene assigned.
- 9 RF1_mono + 9 RF3_mono.GDP + 9 Rrf_mono + rib_70_elo2_b2208_9_cplx <-> tl_term_b2208_9_rib_cplx. tl_term_b2208_9_rib1, no gene assigned.
- 9 GTP C10H12N5O14P3 + 18 H2O + tl_term_b2208_9_rib_cplx -> 9 EF-G.GDP + 9 EF-Tu.GDP + 9 RF1_mono_inact + 9 RF3_mono.GDP_inact + 9 Rrf_mono_inact + 9 b2208 [aa] + b2208_mRNA_2 + 9 GDP C10H12N5O11P2 + 27 H+ + 9 hisR_tRNA + 27 Phosphate + 9 rib_70. tl_term_b2208_9_rib2, no gene assigned.
- 9 RF2_mono + 9 RF3_mono.GDP + 9 Rrf_mono + rib_70_elo2_b2208_9_cplx <-> tl_term_b2208_9_rib_cplx2. tl_term_b2208_9_rib_RF2_1, no gene assigned.
- 9 GTP C10H12N5O14P3 + 18 H2O + tl_term_b2208_9_rib_cplx2 -> 9 EF-G.GDP + 9 EF-Tu.GDP + 9 RF2_mono_inact + 9 RF3_mono.GDP_inact + 9 Rrf_mono_inact + 9 b2208 [aa] + b2208_mRNA_2 + 9 GDP C10H12N5O11P2 + 27 H+ + 9 hisR_tRNA + 27 Phosphate + 9 rib_70. tl_term_b2208_9_rib_RF2_2, no gene assigned.
- 16 RF1_mono + 16 RF3_mono.GDP + 16 Rrf_mono + rib_70_elo2_b2210_16_cplx <-> tl_term_b2210_16_rib_cplx. tl_term_b2210_16_rib1, no gene assigned.
- 16 GTP C10H12N5O14P3 + 32 H2O + tl_term_b2210_16_rib_cplx -> 16 EF-G.GDP + 16 EF-Tu.GDP + 16 RF1_mono_inact + 16 RF3_mono.GDP_inact + 16 Rrf_mono_inact + 16 b2210 [aa] + b2210_mRNA_2 + 16 GDP C10H12N5O11P2 + 48 H+ + 16 leu2_tRNA + 48 Phosphate + 16 rib_70. tl_term_b2210_16_rib2, no gene assigned.
- b2210_mRNA_2 -> b2210_mRNA_1 + b2210_min_slack + b2210_max_slack. b2210_CONV2, no gene assigned.
- 16 RF2_mono + 16 RF3_mono.GDP + 16 Rrf_mono + rib_70_elo2_b2210_16_cplx <-> tl_term_b2210_16_rib_cplx2. tl_term_b2210_16_rib_RF2_1, no gene assigned.
- 16 GTP C10H12N5O14P3 + 32 H2O + tl_term_b2210_16_rib_cplx2 -> 16 EF-G.GDP + 16 EF-Tu.GDP + 16 RF2_mono_inact + 16 RF3_mono.GDP_inact + 16 Rrf_mono_inact + 16 b2210 [aa] + b2210_mRNA_2 + 16 GDP C10H12N5O11P2 + 48 H+ + 16 leu2_tRNA + 48 Phosphate + 16 rib_70. tl_term_b2210_16_rib_RF2_2, no gene assigned.
- RF1_mono + RF3_mono.GDP + Rrf_mono + rib_70_elo2_b2210_1_cplx <-> tl_term_b2210_1_rib_cplx. tl_term_b2210_1_rib1, no gene assigned.
- GTP C10H12N5O14P3 + 2 H2O + tl_term_b2210_1_rib_cplx -> EF-G.GDP + EF-Tu.GDP + RF1_mono_inact + RF3_mono.GDP_inact + Rrf_mono_inact + b2210 [aa] + b2210_mRNA_2 + GDP C10H12N5O11P2 + 3 H+ + leu2_tRNA + 3 Phosphate + rib_70. tl_term_b2210_1_rib2, no gene assigned.
- RF2_mono + RF3_mono.GDP + Rrf_mono + rib_70_elo2_b2210_1_cplx <-> tl_term_b2210_1_rib_cplx2. tl_term_b2210_1_rib_RF2_1, no gene assigned.
- GTP C10H12N5O14P3 + 2 H2O + tl_term_b2210_1_rib_cplx2 -> EF-G.GDP + EF-Tu.GDP + RF2_mono_inact + RF3_mono.GDP_inact + Rrf_mono_inact + b2210 [aa] + b2210_mRNA_2 + GDP C10H12N5O11P2 + 3 H+ + leu2_tRNA + 3 Phosphate + rib_70. tl_term_b2210_1_rib_RF2_2, no gene assigned.
- 32 RF1_mono + 32 RF3_mono.GDP + 32 Rrf_mono + rib_70_elo2_b2210_32_cplx <-> tl_term_b2210_32_rib_cplx. tl_term_b2210_32_rib1, no gene assigned.
- 32 GTP C10H12N5O14P3 + 64 H2O + tl_term_b2210_32_rib_cplx -> 32 EF-G.GDP + 32 EF-Tu.GDP + 32 RF1_mono_inact + 32 RF3_mono.GDP_inact + 32 Rrf_mono_inact + 32 b2210 [aa] + b2210_mRNA_2 + 32 GDP C10H12N5O11P2 + 96 H+ + 32 leu2_tRNA + 96 Phosphate + 32 rib_70. tl_term_b2210_32_rib2, no gene assigned.
- 32 RF2_mono + 32 RF3_mono.GDP + 32 Rrf_mono + rib_70_elo2_b2210_32_cplx <-> tl_term_b2210_32_rib_cplx2. tl_term_b2210_32_rib_RF2_1, no gene assigned.
- 32 GTP C10H12N5O14P3 + 64 H2O + tl_term_b2210_32_rib_cplx2 -> 32 EF-G.GDP + 32 EF-Tu.GDP + 32 RF2_mono_inact + 32 RF3_mono.GDP_inact + 32 Rrf_mono_inact + 32 b2210 [aa] + b2210_mRNA_2 + 32 GDP C10H12N5O11P2 + 96 H+ + 32 leu2_tRNA + 96 Phosphate + 32 rib_70. tl_term_b2210_32_rib_RF2_2, no gene assigned.
- 10 RF1_mono + 10 RF3_mono.GDP + 10 Rrf_mono + rib_70_elo2_b2215_10_cplx <-> tl_term_b2215_10_rib_cplx. tl_term_b2215_10_rib1, no gene assigned.
- 10 GTP C10H12N5O14P3 + 20 H2O + tl_term_b2215_10_rib_cplx -> 10 EF-G.GDP + 10 EF-Tu.GDP + 10 RF1_mono_inact + 10 RF3_mono.GDP_inact + 10 Rrf_mono_inact + 10 b2215 [aa] + b2215_mRNA_2 + 10 GDP C10H12N5O11P2 + 30 H+ + 10 phe1_tRNA + 30 Phosphate + 10 rib_70. tl_term_b2215_10_rib2, no gene assigned.
- b2215_mRNA_2 -> b2215_mRNA_1 + b2215_min_slack + b2215_max_slack. b2215_CONV2, no gene assigned.
- 10 RF2_mono + 10 RF3_mono.GDP + 10 Rrf_mono + rib_70_elo2_b2215_10_cplx <-> tl_term_b2215_10_rib_cplx2. tl_term_b2215_10_rib_RF2_1, no gene assigned.
- 10 GTP C10H12N5O14P3 + 20 H2O + tl_term_b2215_10_rib_cplx2 -> 10 EF-G.GDP + 10 EF-Tu.GDP + 10 RF2_mono_inact + 10 RF3_mono.GDP_inact + 10 Rrf_mono_inact + 10 b2215 [aa] + b2215_mRNA_2 + 10 GDP C10H12N5O11P2 + 30 H+ + 10 phe1_tRNA + 30 Phosphate + 10 rib_70. tl_term_b2215_10_rib_RF2_2, no gene assigned.
- RF1_mono + RF3_mono.GDP + Rrf_mono + rib_70_elo2_b2215_1_cplx <-> tl_term_b2215_1_rib_cplx. tl_term_b2215_1_rib1, no gene assigned.
- GTP C10H12N5O14P3 + 2 H2O + tl_term_b2215_1_rib_cplx -> EF-G.GDP + EF-Tu.GDP + RF1_mono_inact + RF3_mono.GDP_inact + Rrf_mono_inact + b2215 [aa] + b2215_mRNA_2 + GDP C10H12N5O11P2 + 3 H+ + phe1_tRNA + 3 Phosphate + rib_70. tl_term_b2215_1_rib2, no gene assigned.
- RF2_mono + RF3_mono.GDP + Rrf_mono + rib_70_elo2_b2215_1_cplx <-> tl_term_b2215_1_rib_cplx2. tl_term_b2215_1_rib_RF2_1, no gene assigned.
- GTP C10H12N5O14P3 + 2 H2O + tl_term_b2215_1_rib_cplx2 -> EF-G.GDP + EF-Tu.GDP + RF2_mono_inact + RF3_mono.GDP_inact + Rrf_mono_inact + b2215 [aa] + b2215_mRNA_2 + GDP C10H12N5O11P2 + 3 H+ + phe1_tRNA + 3 Phosphate + rib_70. tl_term_b2215_1_rib_RF2_2, no gene assigned.
- 21 RF1_mono + 21 RF3_mono.GDP + 21 Rrf_mono + rib_70_elo2_b2215_21_cplx <-> tl_term_b2215_21_rib_cplx. tl_term_b2215_21_rib1, no gene assigned.
- 21 GTP C10H12N5O14P3 + 42 H2O + tl_term_b2215_21_rib_cplx -> 21 EF-G.GDP + 21 EF-Tu.GDP + 21 RF1_mono_inact + 21 RF3_mono.GDP_inact + 21 Rrf_mono_inact + 21 b2215 [aa] + b2215_mRNA_2 + 21 GDP C10H12N5O11P2 + 63 H+ + 21 phe1_tRNA + 63 Phosphate + 21 rib_70. tl_term_b2215_21_rib2, no gene assigned.
- 21 RF2_mono + 21 RF3_mono.GDP + 21 Rrf_mono + rib_70_elo2_b2215_21_cplx <-> tl_term_b2215_21_rib_cplx2. tl_term_b2215_21_rib_RF2_1, no gene assigned.
- 21 GTP C10H12N5O14P3 + 42 H2O + tl_term_b2215_21_rib_cplx2 -> 21 EF-G.GDP + 21 EF-Tu.GDP + 21 RF2_mono_inact + 21 RF3_mono.GDP_inact + 21 Rrf_mono_inact + 21 b2215 [aa] + b2215_mRNA_2 + 21 GDP C10H12N5O11P2 + 63 H+ + 21 phe1_tRNA + 63 Phosphate + 21 rib_70. tl_term_b2215_21_rib_RF2_2, no gene assigned.
- 12 RF1_mono + 12 RF3_mono.GDP + 12 Rrf_mono + rib_70_elo2_b2221_12_cplx <-> tl_term_b2221_12_rib_cplx. tl_term_b2221_12_rib1, no gene assigned.
- 12 GTP C10H12N5O14P3 + 24 H2O + tl_term_b2221_12_rib_cplx -> 12 EF-G.GDP + 12 EF-Tu.GDP + 12 RF1_mono_inact + 12 RF3_mono.GDP_inact + 12 Rrf_mono_inact + 12 b2221 [aa] + b2221_mRNA_2 + 12 GDP C10H12N5O11P2 + 36 H+ + 12 lys1_tRNA + 36 Phosphate + 12 rib_70. tl_term_b2221_12_rib2, no gene assigned.
- b2221_mRNA_2 -> b2221_mRNA_1 + b2221_min_slack + b2221_max_slack. b2221_CONV2, no gene assigned.
- 12 RF2_mono + 12 RF3_mono.GDP + 12 Rrf_mono + rib_70_elo2_b2221_12_cplx <-> tl_term_b2221_12_rib_cplx2. tl_term_b2221_12_rib_RF2_1, no gene assigned.
- 12 GTP C10H12N5O14P3 + 24 H2O + tl_term_b2221_12_rib_cplx2 -> 12 EF-G.GDP + 12 EF-Tu.GDP + 12 RF2_mono_inact + 12 RF3_mono.GDP_inact + 12 Rrf_mono_inact + 12 b2221 [aa] + b2221_mRNA_2 + 12 GDP C10H12N5O11P2 + 36 H+ + 12 lys1_tRNA + 36 Phosphate + 12 rib_70. tl_term_b2221_12_rib_RF2_2, no gene assigned.
- RF1_mono + RF3_mono.GDP + Rrf_mono + rib_70_elo2_b2221_1_cplx <-> tl_term_b2221_1_rib_cplx. tl_term_b2221_1_rib1, no gene assigned.
- GTP C10H12N5O14P3 + 2 H2O + tl_term_b2221_1_rib_cplx -> EF-G.GDP + EF-Tu.GDP + RF1_mono_inact + RF3_mono.GDP_inact + Rrf_mono_inact + b2221 [aa] + b2221_mRNA_2 + GDP C10H12N5O11P2 + 3 H+ + lys1_tRNA + 3 Phosphate + rib_70. tl_term_b2221_1_rib2, no gene assigned.
- RF2_mono + RF3_mono.GDP + Rrf_mono + rib_70_elo2_b2221_1_cplx <-> tl_term_b2221_1_rib_cplx2. tl_term_b2221_1_rib_RF2_1, no gene assigned.